Glutamate metabolism in Klebsiella pneumoniae subsp pneumoniae Ecl8
Subsystem of AGORA2 Klebsiella pneumoniae subsp pneumoniae Ecl8, a genome-scale metabolic model of Klebsiella pneumoniae subsp pneumoniae Ecl8, version 2.01. It holds 14 reactions and 18 genes.
Reactions are grouped by the subsystem they have in other AGORA2 strains.

1. D-Glutamate hydro-lyase (cyclizing) (GLUHL)
   D-Glutamate ⇌ 5-Oxo-D-proline + H2O  (cytoplasm)
   Genes: BN373_RS07110

2. glutamate racemase (GLUR), EC 5.1.1.3
   D-Glutamate ⇌ L-glutamate  (cytoplasm)
   Genes: 1226680.3.4987.peg

3. L-Alanine Transaminase (ALATA_L), EC 2.6.1.2
   2-Oxoglutarate + L-alanine ⇌ L-glutamate + Pyruvate  (cytoplasm)
   Genes: 1226680.3.3349.peg

4. ATP:L-glutamate 1-phosphotransferase (G1PT)
   ATP + L-glutamate + H+ ⇌ ADP + L-Glutamyl 1-phosphate  (cytoplasm)
   Genes: WP_002916508.1 or BN373_RS04910

5. Glutamine Synthetase (GLNS), EC 6.3.1.2
   ATP + L-glutamate + Ammonium → ADP + L-glutamine + H+ + phosphate  (cytoplasm)
   Genes: 1226680.3.4905_18.peg

6. glutaminase (GLUN), EC 1.4.1.13, 1.4.7.1, 3.5.1.2, 3.5.1.38, 4.3.3.6, 6.3.4.2, 6.3.5.2, 6.3.5.4, 6.3.5.5
   L-glutamine + H2O → L-glutamate + Ammonium  (cytoplasm)
   Genes: 1226680.3.2255.peg

7. Glutamate Decarboxylase (GLUDC), EC 4.1.1.15
   L-glutamate + H+ → 4-Aminobutanoate + CO2  (cytoplasm)
   Genes: WP_032448102.1

8. 4-aminobutyrate transaminase (ABTA), EC 2.6.1.19
   4-Aminobutanoate + 2-Oxoglutarate → L-glutamate + Succinic semialdehyde  (cytoplasm)
   Genes: BN373_RS20870 or BN373_RS02740

9. glutamate dehydrogenase (NAD) (GLUDxi), EC 1.4.1.4
   L-glutamate + H2O + NAD+ → 2-Oxoglutarate + H+ + NADH + Ammonium  (cytoplasm)
   Genes: 1226680.3.773.peg

10. glutamate dehydrogenase (NADP) (GLUDy), EC 1.4.1.4
   L-glutamate + H2O + NADP+ ⇌ 2-Oxoglutarate + H+ + NADPH + Ammonium  (cytoplasm)
   Genes: 1226680.3.773.peg

11. L-Glutamate:NADP+ oxidoreductase (transaminating) (GLUOX), EC 1.4.1.13
   2 L-glutamate + NADP+ ⇌ 2-Oxoglutarate + L-glutamine + H+ + NADPH  (cytoplasm)
   Genes: (BN373_RS07665 or BN373_RS03655) and BN373_RS03660

12. glutamate synthase (NADH2) (GLUSx), EC 1.4.1.13
   2-Oxoglutarate + L-glutamine + H+ + NADH → 2 L-glutamate + NAD+  (cytoplasm)
   Genes: 1226680.3.3513_2.peg or 1226680.3.4355_1.peg or 1226680.3.4356_2.peg

13. 1-pyrroline-5-carboxylate dehydrogenase (P5CD), EC 1.5.1.12
   1-Pyrroline-5-carboxylate + 2 H2O + NAD+ → L-glutamate + H+ + NADH  (cytoplasm)
   Genes: BN373_RS16365

14. 1-pyrroline-5-carboxylate dehydrogenase (PUTA3), EC 1.5.1.12
   L-Glutamate 5-semialdehyde + H2O + NAD+ → L-glutamate + 2 H+ + NADH  (cytoplasm)
   Genes: BN373_RS16365